One subsystem of GCA_000742135.1 (dienerlab/2026_strain_course), a genome-scale metabolic model of an organism or community that the file does not name: 4 reactions and 4 genes.

1. dTTP:alpha-D-glucose-1-phosphate thymidylyltransferase, EC 2.7.7.24
   Glucose-1-phosphate + TTP ⇌ PPi + dTDPglucose  (cytosol)
   Genes: KN046818_1_4774

2. dTDPglucose 4,6-hydro-lyase, EC 4.2.1.46
   dTDPglucose → H2O + dTDP-4-oxo-6-deoxy-D-glucose  (cytosol)
   Genes: KN046818_1_4773

3. dTDP-4-amino-4,6-dideoxy-D-galactose:2-oxoglutarate aminotransferase, EC 2.6.1.59
   2-Oxoglutarate + dTDP-4-amino-4,6-dideoxy-D-galactose ⇌ L-Glutamate + dTDP-4-oxo-6-deoxy-D-glucose  (cytosol)
   Genes: KN046818_1_4776

4. dTDP-3-amino-3,4,6-trideoxy-D-glucose:2-oxoglutarate aminotransferase, EC 2.6.1.106
   L-Glutamate + dTDP-3-oxo-4,6-dideoxy-D-glucose ⇌ 2-Oxoglutarate + dTDP-3-amino-3,4,6-trideoxy-D-glucose  (cytosol)
   Genes: KN046818_1_4341

Subsystem: dTDP-D-desosamine biosynthesis